iCN718 strain model 400667.7: Lysine degradation
Organism: Acinetobacter baumannii strain 400667.7
5 reactions and 4 genes.

- 2 Oxoadipate + Lipoamide C8H15NOS2 => S-Glutaryldihydrolipoamide + CO2 in the cytosol. OGDE1, encoded by ABAYE0780.
- S-Glutaryldihydrolipoamide + CoA <=> Dihydrolipoamide C8H17NOS2 + Glutaryl-CoA mitochondria in the cytosol. Glutaryl CoAdihydrolipoamide S succinyltransferase (EC 2.3.1.61), encoded by ABAYE0781.
- Glutaryl-CoA mitochondria <=> Crotonoyl-CoA + CO2 in the cytosol. GCDH, encoded by ABAYE3097.
- L-Lysine + NADPH + O2 <=> NADP+ + Nhlys in the cytosol. ABSD, encoded by ABAYE1094.
- H2O + (S)-Methylmalonate semialdehyde + NAD+ <=> 2 H+ + Methylmalonate + NADH in the cytosol. ALDH_1, no gene assigned.